A KEGG organism pathway
Organism: Synechococcus elongatus PCC6301 (Prokaryotes > Bacteria > Cyanobacteriota > Synechococcus)
The steps and any description are KEGG's general ones. This genome's genes are matched to them by orthology.

Reaction sequence 1
1. L-Glutamate => L-Glutamyl 5-phosphate. ATP + L-Glutamate <=> ADP + L-Glutamyl 5-phosphate (R00239, EC 2.7.2.11). Catalysed by glutamate 5-kinase: syc1900_c.
2. L-Glutamyl 5-phosphate => L-Glutamate 5-semialdehyde. L-Glutamate 5-semialdehyde + Orthophosphate + NADP+ <=> L-Glutamyl 5-phosphate + NADPH + H+ (R03313, EC 1.2.1.41). Catalysed by glutamate-5-semialdehyde dehydrogenase: proA (syc1833_c), proA (syc1855_d).
3. L-Glutamate 5-semialdehyde <=> (S)-1-Pyrroline-5-carboxylate. L-Glutamate 5-semialdehyde <=> (S)-1-Pyrroline-5-carboxylate + H2O (R03314). Non-enzymatic.
4. (S)-1-Pyrroline-5-carboxylate <=> L-Proline. L-Proline + NADP+ <=> (S)-1-Pyrroline-5-carboxylate + NADPH + H+ (R01251, EC 1.5.1.2). Catalysed by pyrroline-5-carboxylate reductase: proC (syc2035_d).

Reaction sequence 2 (genes listed for only part of it)
1. L-Arginine => Agmatine. L-Arginine <=> Agmatine + CO2 (R00566, EC 4.1.1.19). Catalysed by arginine decarboxylase: syc0510_c.
2. Agmatine => Putrescine. Reaction R01157. No gene is listed for this step.
3. New starting compound: S-Adenosyl-L-methionine => S-Adenosylmethioninamine. S-Adenosyl-L-methionine + H+ <=> S-Adenosylmethioninamine + CO2 (R00178, EC 4.1.1.50). Catalysed by S-adenosylmethionine decarboxylase: syc1849_d, syc2050_d.
4. S-Adenosylmethioninamine + Putrescine => Spermidine. S-Adenosylmethioninamine + Putrescine <=> 5'-Methylthioadenosine + Spermidine (R01920, EC 2.5.1.16). Catalysed by spermidine synthase: syc0896_c.

Reaction sequence 3 (genes listed for only part of it)
1. Putrescine => N-Acetylputrescine. Reaction R01156. No gene is listed for this step.
2. N-Acetylputrescine => N4-Acetylaminobutanal. N-Acetylputrescine + H2O + Oxygen <=> N4-Acetylaminobutanal + Ammonia + Hydrogen peroxide (R04025, EC 1.4.3.4). Catalysed by monoamine oxidase: syc1144_c.
3. N4-Acetylaminobutanal => 4-Acetamidobutanoate. N4-Acetylaminobutanal + NAD+ + H2O <=> 4-Acetamidobutanoate + NADH + H+ (R05050, EC 1.2.1.3). Catalysed by aldehyde dehydrogenase (NAD+): syc1030_d.
4. 4-Acetamidobutanoate => 4-Aminobutanoate. Reaction R01987. No gene is listed for this step.

Further reactions
* (S)-1-Pyrroline-5-carboxylate <=> L-Proline. L-Proline + NAD+ <=> (S)-1-Pyrroline-5-carboxylate + NADH + H+ (R01248, EC 1.5.1.2). Catalysed by pyrroline-5-carboxylate reductase: proC.
* L-Arginine <=> 5-Guanidino-2-oxopentanoate. L-Arginine + H2O + Oxygen <=> 5-Guanidino-2-oxopentanoate + Ammonia + Hydrogen peroxide (R11604, EC 1.4.3.25). Catalysed by L-arginine oxidase: syc0596_c.
* N-Carbamoylputrescine => Putrescine. N-Carbamoylputrescine + H2O <=> Putrescine + CO2 + Ammonia (R01152, EC 3.5.1.53). Catalysed by N-carbamoylputrescine amidase: syc1946_d.
* 4-Aminobutyraldehyde => 4-Aminobutanoate. 4-Aminobutyraldehyde + NADP+ + H2O <=> 4-Aminobutanoate + NADPH + H+ (R01986, EC 1.2.1.3). Catalysed by aldehyde dehydrogenase (NAD+): syc1030_d.
* 4-Aminobutyraldehyde => 4-Aminobutanoate. 4-Aminobutyraldehyde + NAD+ + H2O <=> 4-Aminobutanoate + NADH + H+ (R02549, EC 1.2.1.3). Catalysed by aldehyde dehydrogenase (NAD+): syc1030_d.
* Creatinine <=> Creatine. Creatinine + H2O <=> Creatine (R01884, EC 3.5.2.10). Catalysed by creatinine amidohydrolase: syc0049_d, syc0863_d.
* Creatinine => N-Methylhydantoin. Creatinine + H2O <=> N-Methylhydantoin + Ammonia (R02922, EC 3.5.4.21). Catalysed by cytosine/creatinine deaminase: codA (syc0954_d).
* L-1-Pyrroline-3-hydroxy-5-carboxylate => Hydroxyproline. Hydroxyproline + NAD+ <=> L-1-Pyrroline-3-hydroxy-5-carboxylate + NADH + H+ (R03291, EC 1.5.1.2). Catalysed by pyrroline-5-carboxylate reductase: proC.
* L-1-Pyrroline-3-hydroxy-5-carboxylate => Hydroxyproline. Hydroxyproline + NADP+ <=> L-1-Pyrroline-3-hydroxy-5-carboxylate + NADPH + H+ (R03293, EC 1.5.1.2). Catalysed by pyrroline-5-carboxylate reductase: proC.
* L-erythro-4-Hydroxyglutamate => (4R)-4-Hydroxy-2-oxoglutarate. L-erythro-4-Hydroxyglutamate + 2-Oxoglutarate <=> (4R)-4-Hydroxy-2-oxoglutarate + L-Glutamate (R05052, EC 2.6.1.1). Catalysed by aspartate aminotransferase: aspC (syc1565_c).

The pathway described above: Arginine and proline metabolism - Synechococcus elongatus PCC6301
KEGG pathway syc00330
Class: Metabolism > Amino acid metabolism

Modules complete in this genome
* Proline biosynthesis, glutamate => proline (M00015)
